# Selenocompound metabolism - Sphingobium sp. WTD-1
KEGG pathway spwt00450
Organism: Sphingobium sp. WTD-1 (Prokaryotes > Bacteria > Alphaproteobacteria > Sphingobium)
Genes are placed on KEGG's reference pathway by orthology. The organism may not use every step.
Class: Metabolism > Metabolism of other amino acids

[Reactions]
* L-Selenocysteine => L-Alanine + Hydrogen selenide. L-Selenocysteine + Reduced acceptor <=> Hydrogen selenide + L-Alanine + Acceptor (R03599, EC 4.4.1.16). Catalysed by cysteine desulfurase / selenocysteine lyase: N6H05_03555.
* Selenate => Adenylyl selenate. ATP + Selenate <=> Diphosphate + Adenylyl selenate (R04929, EC 2.7.7.4). Catalysed by bifunctional enzyme CysN/CysC: cysN (N6H05_01145), cysN (N6H05_05305); sulfate adenylyltransferase subunit 2: cysD (N6H05_01140), cysD (N6H05_05310).
* L-Selenocystathionine => Selenohomocysteine. L-Selenocystathionine + H2O <=> Selenohomocysteine + Ammonia + Pyruvate (R04941, EC 4.4.1.13). Catalysed by cysteine-S-conjugate beta-lyase: metC (N6H05_00300).
* Selenohomocysteine => L-Selenomethionine. Selenohomocysteine + 5-Methyltetrahydropteroyltri-L-glutamate <=> L-Selenomethionine + Tetrahydropteroyltri-L-glutamate (R09365, EC 2.1.1.13). Catalysed by 5-methyltetrahydrofolate--homocysteine methyltransferase: metH (N6H05_23540), N6H05_23545.
* L-Selenomethionine => Methaneselenol. L-Selenomethionine + H2O <=> Methaneselenol + Ammonia + 2-Oxobutanoate (R04770, EC 4.4.1.11). Catalysed by methionine-gamma-lyase: N6H05_04540.
* L-Selenomethionine => Selenomethionyl-tRNA(Met). ATP + L-Selenomethionine + tRNA(Met) <=> AMP + Diphosphate + Selenomethionyl-tRNA(Met) (R04773, EC 6.1.1.10). Catalysed by methionyl-tRNA synthetase: metG (N6H05_15730).
* Selenite => Hydrogen selenide. Hydrogen selenide + 3 NADP+ + 3 H2O <=> Selenite + 3 NADPH + 5 H+ (R03596, EC 1.8.1.9). Catalysed by thioredoxin reductase (NADPH): trxB (N6H05_17400), N6H05_20860, N6H05_27685, N6H05_27985.
* Methylselenic acid => Methaneselenol. 2 NADPH + 2 H+ + Methylselenic acid <=> 2 NADP+ + 2 H2O + Methaneselenol (R09372, EC 1.8.1.9). Catalysed by thioredoxin reductase (NADPH): trxB, N6H05_20860, N6H05_27685, N6H05_27985.

[Compounds on the reference map, across all species]
Protein; L-Alanine; Hydrogen selenide; Dimethyl selenide; Selenophosphoric acid; L-Selenomethionine; Selenomethionyl-tRNA(Met); Selenite; Adenylyl selenate; L-Selenocysteine; Se-Methyl-L-selenocysteine; Se-Methylselenomethionine; gamma-Glutamyl-Se-methylselenocysteine; Selenate; Selenohomocysteine; L-Selenocystathionine; Methaneselenol; L-Seryl-tRNA(Sec); L-Selenocysteinyl-tRNA(Sec); O-Phosphoseryl-tRNA(Sec); Selenodiglutathione; Glutathioselenol; Trimethylselenonium; 1-Methylseleno-N-acetyl-D-galactosamine; Methylselenic acid; Methylselenopyruvate; Methylselenocysteine Se-oxide
